AGORA2 Escherichia coli P0304777 4: Vitamin B2 metabolism
Organism: Escherichia coli P0304777 4
14 reactions and 13 genes.

1. 3,4-Dihydroxy-2-butanone-4-phosphate synthase, EC 4.1.99.12
   D-ribulose 5-phosphate(2-) -> 3,4-dihydroxy-2-butanone 4-phosphate + Formate + H+  (cytosol)
   Genes: 1116166.3.3293_6.peg

2. riboflavin synthase, EC 2.5.1.9
   4-(1-D-Ribitylamino)-5-aminouracil + 3,4-dihydroxy-2-butanone 4-phosphate -> 6,7-Dimethyl-8-(1-D-ribityl)lumazine + 2 H2O + phosphate  (cytosol)
   Genes: 1116166.3.408_8.peg

3. riboflavin synthase, EC 2.5.1.9
   2 6,7-Dimethyl-8-(1-D-ribityl)lumazine -> 4-(1-D-Ribitylamino)-5-aminouracil + Riboflavin  (cytosol)
   Genes: 1116166.3.1757_10.peg

4. Riboflavin Kinase, EC 2.7.1.26
   ATP + Riboflavin -> ADP + FMN + H+  (cytosol)
   Genes: 1116166.3.19_19_17.peg

5. FMN Adenylyltransferase, EC 2.7.7.2
   ATP + FMN + H+ -> FAD + Diphosphate  (cytosol)
   Genes: 1116166.3.19_19_17.peg

6. FMN reductase, EC 1.5.1.29
   FMN + H+ + NADH -> Reduced FMN + NAD+  (cytosol)
   Genes: ECP03047774_RS04850

7. diaminohydroxyphosphoribosylaminopryrimidine deaminase (25drapp), EC 3.5.4.26
   2,5-Diamino-6-(ribosylamino)-4-(3H)-pyrimidinone 5-phosphate + H2O + H+ -> 5-Amino-6-(5-phosphoribosylamino)uracil + Ammonium  (cytosol)
   Genes: 1116166.3.407_2_5.peg

8. 5-amino-6-(5-phosphoribosylamino)uracil reductase, EC 1.1.1.193
   5-Amino-6-(5-phosphoribosylamino)uracil + H+ + NADPH -> 5-Amino-6-(5-phosphoribitylamino)uracil + NADP+  (cytosol)
   Genes: 1116166.3.407_2_5.peg

9. pyrimidine phosphatase, EC 3.1.3.-
   5-Amino-6-(5-phosphoribitylamino)uracil + H2O -> 4-(1-D-Ribitylamino)-5-aminouracil + phosphate  (cytosol)

10. Ferroxidase, EC 1.16.3.1
   4 Fe2+ + 4 H+ + O2 -> 4 Fe3+ + 2 H2O  (cytosol)
   Genes: ECP03047774_RS04195

11. GTP cyclohydrolase II, EC 3.5.4.25
   GTP + 3 H2O -> 2,5-Diamino-6-hydroxy-4-(5-phosphoribosylamino)-pyrimidine + Formate + 2 H+ + Diphosphate  (cytosol)
   Genes: 1116166.3.1385.peg

12. diaminohydroxyphosphoribosylaminopyrimidine deaminase, EC 3.5.4.26
   2,5-Diamino-6-hydroxy-4-(5-phosphoribosylamino)-pyrimidine + H2O + H+ -> 5-Amino-6-(5-phosphoribosylamino)uracil + Ammonium  (cytosol)
   Genes: ECP03047774_RS01985 and ECP03047774_RS01985

13. GTP diphosphokinase, EC 2.7.6.5
   ATP + GTP -> AMP + Guanosine 3-diphosphate 5-triphosphate + H+  (cytosol)
   Genes: ECP03047774_RS15045 or ECP03047774_RS19625

14. 5-Nucleotidase (dTMP), EC 3.1.3.35, 3.1.3.5, 3.1.3.89
   H2O + NMN -> phosphate + N-Ribosylnicotinamide  (cytosol)
   Genes: ECP03047774_RS02320 or ECP03047774_RS22055

Genes: 1116166.3.407_2_5.peg, 1116166.3.3293_6.peg, ECP03047774_RS01985, ECP03047774_RS04195, 1116166.3.19_19_17.peg, ECP03047774_RS04850, 1116166.3.1385.peg, ECP03047774_RS15045, ECP03047774_RS19625, ECP03047774_RS02320, ECP03047774_RS22055, 1116166.3.408_8.peg, 1116166.3.1757_10.peg